One subsystem of Path2Models BMID000000140398, a genome-scale metabolic model of Spirochaeta thermophila (strain ATCC 49972 / DSM 6192 / RI 19.B1): 1 reaction.
The model assigns no subsystems; reactions are grouped by the KEGG pathway of their KEGG reaction, so a group may be only a fragment of its pathway. Arrows are two-way because the pipeline did not curate directions.

reaction | equation | compartment | EC | gene rule | PMID
2-trans,6-trans-farnesol:NADP+ 1-oxidoreductase | H(+) + (2E,6E)-farnesal + NADPH <-> (2E,6E)-farnesol + NADP(+) | intracellular | 1.1.1.216 | - | -

Subsystem: Sesquiterpenoid and triterpenoid biosynthesis